Streptomycin biosynthesis - Streptomyces sp. 11-1-2
KEGG pathway strq00521
Organism: Streptomyces sp. 11-1-2 (Prokaryotes > Bacteria > Actinomycetota > Streptomyces)
Genes are placed on KEGG's reference pathway by orthology. The organism may not use every step.
Only part of this genome's gene assignments is listed here.
Class: Metabolism > Biosynthesis of other secondary metabolites

[Reactions]
- dTDP-glucose => dTDP-4-oxo-6-deoxy-D-glucose. dTDP-glucose <=> dTDP-4-oxo-6-deoxy-D-glucose + H2O (R06513, EC 4.2.1.46). Catalysed by dTDP-glucose 4,6-dehydratase: rfbB (CGL27_38945), rfbB (CGL27_42125).
